Path2Models BMID000000142096: Limonene and pinene degradation
Organism: Corynebacterium pseudotuberculosis 42/02-A
2 reactions and 1 gene.
The model assigns no subsystems; reactions are grouped by the KEGG pathway of their KEGG reaction, so a group may be only a fragment of its pathway. Arrows are two-way because the pipeline did not curate directions.

reaction | equation | compartment | EC | gene rule | PMID
trans-2-Methyl-5-isopropylhexa-2,5-dienoyl-CoA hydro-lyase | 3-Hydroxy-2,6-dimethyl-5-methylene-heptanoyl-CoA <-> trans-2-Methyl-5-isopropylhexa-2,5-dienoyl-CoA + H2O | intracellular | 4.2.1.17 | Cp4202_0605 | -
cis-2-Methyl-5-isopropylhexa-2,5-dienoyl-CoA hydro-lyase | 3-Hydroxy-2,6-dimethyl-5-methylene-heptanoyl-CoA <-> cis-2-Methyl-5-isopropylhexa-2,5-dienoyl-CoA + H2O | intracellular | 4.2.1.17 | Cp4202_0605 | -